Exchange and demand reactions in Mus musculus
Subsystem of iMiceBrain_APOE_annotated_FINAL (BaloniLab/iMiceBrain), a genome-scale metabolic model of Mus musculus. It holds 6 reactions.

Boundary reactions, cytoplasm, both ways: CMP-N-glycoloylneuraminate; Ferricytochrome b5; Ferrocytochrome b5; NeuNGc.
Boundary reactions, cytoplasm, leaves the system: Calcium.
Boundary reactions, extracellular, leaves the system: R Total 3 Position.